Model Exported from COBRA Toolbox (emilpaulitz/PCM): MetaCyc:L-valine biosynthesis
Organism: an organism or community that the file does not name
9 reactions and 4 genes.

1. pyruvate:pyruvate acetaldehydetransferase (decarboxylating); (R00006), EC 2.2.1.6
   2 Pyruvate + H+, proton + 1.04377 prot_G00663 -> 2-Acetolactate + CO2, carbon dioxide  (chloroplast)
   Genes: ATJea_3G44230
   Rhea 25249, 25250; KEGG R00006; MetaNetX MNXR146819

2. 2,3-Dihydroxy-3-methylbutanoate:NADP+ oxidoreductase (isomerizing) (R03051), EC 1.1.1.86
   NADPH + H+, proton + 2-Acetolactate + 10.5542 prot_G00899 -> NADP+ + (R)-2,3-dihydroxy-3-methylbutanoate  (chloroplast)
   Genes: ATJea_3G53840
   Rhea 22068, 22069; KEGG R03051; MetaNetX MNXR173045

3. 2,3-Dihydroxy-3-methylbutanoate:NADP+ oxidoreductase (isomerizing) (reversible) (R03051_REV), EC 1.1.1.86
   NADP+ + (R)-2,3-dihydroxy-3-methylbutanoate + 3.28352 prot_G00899 -> NADPH + H+, proton + 2-Acetolactate  (chloroplast)
   Genes: ATJea_3G53840
   Rhea 22068, 22069; KEGG R03051; MetaNetX MNXR173045

4. (R)-2,3-dihydroxy-3-methylbutanoate:NADP+ oxidoreductase (isomerizing) (reversible) (R04439_REV), EC 1.1.1.86
   NADPH + H+, proton + 2-Acetolactate + 10.5542 prot_G00899 -> NADP+ + (R)-2,3-dihydroxy-3-methylbutanoate  (chloroplast)
   Genes: ATJea_3G53840
   Rhea 22068, 22069; KEGG R04439; MetaNetX MNXR173045

5. (R)-2,3-dihydroxy-3-methylbutanoate:NADP+ oxidoreductase (isomerizing) (R04439), EC 1.1.1.86
   NADP+ + (R)-2,3-dihydroxy-3-methylbutanoate + 3.28352 prot_G00899 -> NADPH + H+, proton + 2-Acetolactate  (chloroplast)
   Genes: ATJea_3G53840
   Rhea 22068, 22069; KEGG R04439; MetaNetX MNXR173045

6. (R)-2,3-Dihydroxy-3-methylbutanoate hydro-lyase (R04441), EC 4.2.1.9
   (R)-2,3-dihydroxy-3-methylbutanoate + 0.599089 prot_G00814 -> H2O, water + 3-Methyl-2-oxobutanoate  (chloroplast)
   Genes: ATJea_3G33110
   Rhea 20936, 20937; KEGG R04441; MetaNetX MNXR97358

7. (R)-2,3-Dihydroxy-3-methylbutanoate hydro-lyase (reversible) (R04441_REV), EC 4.2.1.9
   H2O, water + 3-Methyl-2-oxobutanoate + 0.599089 prot_G00814 -> (R)-2,3-dihydroxy-3-methylbutanoate  (chloroplast)
   Genes: ATJea_3G33110
   Rhea 20936, 20937; KEGG R04441; MetaNetX MNXR97358

8. L-Valine:2-oxoglutarate aminotransferase (reversible) (R01214_REV), EC 2.6.1.42
   Glutamate + 3-Methyl-2-oxobutanoate + 0.0598707 prot_G00776 -> alpha-Ketoglutarate, 2-Oxoglutarate + L-Valine  (chloroplast)
   Genes: ATJea_3G45270
   Rhea 24813, 24814; KEGG R01214; MetaNetX MNXR96230

9. L-Valine:2-oxoglutarate aminotransferase (R01214), EC 2.6.1.42
   alpha-Ketoglutarate, 2-Oxoglutarate + L-Valine + 0.0846951 prot_G00776 -> Glutamate + 3-Methyl-2-oxobutanoate  (chloroplast)
   Genes: ATJea_3G45270
   Rhea 24813, 24814; KEGG R01214; MetaNetX MNXR96230

Genes: ATJea_3G44230, ATJea_3G45270, ATJea_3G53840, ATJea_3G33110